Lipoic acid metabolism in Anaeromyxobacter dehalogenans (strain 2CP-C)
Subsystem of Path2Models BMID000000141578, a genome-scale metabolic model of Anaeromyxobacter dehalogenans (strain 2CP-C). It holds 4 reactions and 2 genes.
The model assigns no subsystems; reactions are grouped by the KEGG pathway of their KEGG reaction, so a group may be only a fragment of its pathway. Arrows are two-way because the pipeline did not curate directions.

1. protein N6-(octanoyl)lysine:sulfur sulfurtransferase (MNXR60506_i), EC 2.8.1.8
   2 5'-deoxyadenosine + 2 L-methionine zwitterion + a [lipoyl-carrier protein] N6-lipoyl-L-lysine <=> 2 S-adenosyl-L-methionine + Protein N6-(octanoyl)lysine + 2 a sulfur acceptor  (intracellular)
   Genes: Adeh_1828
   KEGG R07767

2. octanoyl-[acp]:protein N6-octanoyltransferase (MNXR48828_i), EC 2.3.1.181
   apoprotein + octanoyl-[acyl-carrier protein] <=> Protein N6-(octanoyl)lysine + holo-[acyl-carrier protein]  (intracellular)
   Genes: Adeh_1821
   KEGG R07766

3. lipoyl-[acp]:protein N6-lipoyltransferase (MNXR60508_i), EC 2.3.1.181
   holo-[acyl-carrier protein] + a [lipoyl-carrier protein] N6-lipoyl-L-lysine <=> Lipoyl-[acp] + apoprotein  (intracellular)
   Genes: Adeh_1821
   KEGG R07769

4. octanoyl-[acp]:sulfur sulfurtransferase (MNXR60507_i), EC 2.8.1.8
   2 5'-deoxyadenosine + 2 L-methionine zwitterion + Lipoyl-[acp] <=> 2 S-adenosyl-L-methionine + 2 a sulfur acceptor + octanoyl-[acyl-carrier protein]  (intracellular)
   Genes: Adeh_1828
   KEGG R07768

Genes: Adeh_1828, Adeh_1821